molybdopterin biosynthesis in an organism or community that the file does not name
Subsystem of UTI89 (AuReMe/MeneVal), a genome-scale metabolic model of an organism or community that the file does not name. It holds 4 reactions and 7 genes.

reaction | equation | compartment | EC | gene rule | PMID
GTP 8,9-lyase (cyclic pyranopterin monophosphate-forming) | S-adenosyl-L-methionine + GTP + a reduced unknown two electron carrier => (8S)-3',8-cyclo-7,8-dihydroguanosine 5'-triphosphate + L-methionine + 5'-deoxyadenosine + an oxidized unknown electron carrier + H+ | cytosol | - | UTI89_C0780 | -
Cnx5 (gene name) | an [L-cysteine desulfurase]-S-sulfanyl-L-cysteine + a reduced unknown two electron carrier + a carboxy-adenylated => a thiocarboxylated + an [L-cysteine desulfurase]-L-cysteine + an oxidized unknown electron carrier + H+ + AMP | cytosol | - | UTI89_C0829 | -
cysteine desulfurase | L-cysteine + an [L-cysteine desulfurase]-L-cysteine => an [L-cysteine desulfurase]-S-sulfanyl-L-cysteine + L-alanine | cytosol | - | (UTI89_C1872) or (UTI89_C2852) or (UTI89_C3183) | -
MPT synthase | cyclic pyranopterin phosphate + 2 a thiocarboxylated + H2O => molybdopterin + 2 a small subunit of molybdopterin synthase + 4 H+ | cytosol | - | (UTI89_C0784) or (UTI89_C0785) | -